Pentose and glucuronate interconversions - Candidatus Endolissoclinum faulkneri L5
KEGG pathway efk00040
Organism: Candidatus Endolissoclinum faulkneri L5 (Prokaryotes > Bacteria > Alphaproteobacteria > Endolissoclinum)
The steps and any description are KEGG's general ones. This genome's genes are matched to them by orthology.
Class: Metabolism > Carbohydrate metabolism

Reactions:
UDP-glucose <=> UDP-glucuronate. UDP-glucose + H2O + 2 NAD+ <=> UDP-glucuronate + 2 NADH + 2 H+ (R00286, EC 1.1.1.22). Catalysed by UDPglucose 6-dehydrogenase: rkpK (P856_84).
D-Ribulose 5-phosphate <=> D-Xylulose 5-phosphate (R01529, EC 5.1.3.1). Catalysed by ribulose-phosphate 3-epimerase: rpe (P856_705).
